De Novo Triacylglycerol Biosynthesis TG(14:0/20:1(11Z)/18:2(9Z,12Z)) (SMP0151159)

Organism: Bos taurus
Category: Metabolite Pathway / Metabolic
Propagated by homology from SMP0016506

Description:
A triglyceride (TG, triacylglycerol, TAG, or triacylglyceride) is an ester derived from glycerol and three fatty acids. Triglycerides are the main constituents of body fat in humans and other animals, as well as vegetable fat. They are also present in the blood to enable the bidirectional transference of adipose fat and blood glucose from the liver, and are a major component of human skin oils. (Wikipedia) De novo biosynthesis of triglycerides is also known as the phosphatidic acid pathway, and it is mainly associated with the liver and adipose tissue. All membrane-localized enzymes are coloured dark green in the image. First, dihydroxyacetone phosphate (or glycerone phosphate) from glycolysis is used by the cytosolic enzyme glycerol-3-phosphate dehydrogenase [NAD(+)] to synthesize sn-glycerol 3-phosphate. Second, the mitochondrial outer membrane enzyme glycerol-3-phosphate acyltransferase esterifies an acyl-group to the sn-1 position of sn-glycerol 3-phosphate to form 1-acyl-sn-glycerol 3-phosphate (lysophosphatidic acid or LPA). The next three steps are localized to the endoplasmic reticulum membrane. The enzyme 1-acyl-sn-glycerol-3-phosphate acyltransferase converts LPA into phosphatidic acid (1,2-diacyl-sn-glycerol 3-phosphate) by esterifying an acyl-group to the sn-2 position of the glycerol backbone. Next, magnesium-dependent phosphatidate phosphatase catalyzes the conversion of phosphatidic acid into diacylglycerol. Last, the enzyme diacylglycerol O-acyltransferase synthesizes triacylglycerol from diacylglycerol and a fatty acyl-CoA.

Proteins:
Glycerol-3-phosphate dehydrogenase [NAD(+)], cytoplasmic (GPD1, Q5EA88)

Metabolites:
Coenzyme A; DG(14:0/20:1(11Z)/0:0); Dihydroxyacetone phosphate; Glycerol 3-phosphate; Gondoyl-CoA; Hydrogen Ion; Linoleoyl-CoA; LysoPA(14:0/0:0); NAD; NADH; PA(14:0/20:1(11Z)); Phosphate; Tetradecanoyl-CoA ; TG(14:0/20:1(11Z)/18:2(9Z,12Z)); Water

Reactions among these elements:
1. Dihydroxyacetone phosphate + NADH => Glycerol 3-phosphate + NAD; catalysed by Glycerol-3-phosphate dehydrogenase [NAD(+)], cytoplasmic (GPD1)
2. Tetradecanoyl-CoA  + Glycerol 3-phosphate => Coenzyme A + LysoPA(14:0/0:0); catalysed by Glycerol-3-phosphate acyltransferase (GNPAT), glycerol-3-phosphate acyltransferase
3. LysoPA(14:0/0:0) + Gondoyl-CoA => Coenzyme A + PA(14:0/20:1(11Z)); catalysed by 1-Acyl-sn-glycerol-3-phosphate acyltransferase (AGPAT1)
4. PA(14:0/20:1(11Z)) + Water => DG(14:0/20:1(11Z)/0:0) + Phosphate; catalysed by Phosphatidate phosphatase
5. DG(14:0/20:1(11Z)/0:0) + Linoleoyl-CoA => TG(14:0/20:1(11Z)/18:2(9Z,12Z)) + Coenzyme A; catalysed by Diacylglycerol O-acyltransferase

References:
PMID 16305752, PMID 16276094, PMID 11860120, PMID 19393038, PMID 11827942, PMID 12077321